Biosynthesis of unsaturated fatty acids in Yarrowia lipolytica (part 1 of 2)
Subsystem of v4.1.2 (JBiaggi/GECKO), a genome-scale metabolic model of Yarrowia lipolytica. It holds 143 reactions and 17 genes.

1. acetyl-CoA C-acyltransferase (palmitoyl-CoA), EC 2.3.1.16
   0.808164 prot_Q05493 [cytoplasm] + 3-oxooctadecanoyl-CoA [peroxisome] + CoA [peroxisome] -> acetyl-CoA [peroxisome] + palmitoyl-CoA [peroxisome]
   Genes: YALI0E18568g
   Note: Reaction included due to orthology and bidirectional BLAST with S. cerevisiae gene, added by getModelFromHomology

2. acyl-CoA oxidase (hexadecanoyl-CoA), EC 1.3.3.6
   0.277813 prot_O74936 [cytoplasm] + oxygen [peroxisome] + palmitoyl-CoA [peroxisome] -> hexadec-2-enoyl-CoA [peroxisome] + hydrogen peroxide [peroxisome]
   Genes: YALI0D24750g

3. peroxisomal acyl-CoA thioesterase, EC 3.1.2.2
   3.81863 prot_Q6C1N6 [cytoplasm] + H2O [peroxisome] + palmitoyl-CoA [peroxisome] -> CoA [peroxisome] + H+ [peroxisome] + palmitate [peroxisome]
   Genes: YALI0F14729g
   Evidence: PMID 10092594
   Note: Reaction included due to orthology with S. cerevisiae gene, added by getModelFromHomology

4. acetyl-CoA C-acyltransferase (tetracosanoyl-CoA), EC 2.3.1.16
   0.808164 prot_Q05493 [cytoplasm] + 3-oxohexacosanoyl-CoA [peroxisome] + CoA [peroxisome] -> acetyl-CoA [peroxisome] + tetracosanoyl-CoA [peroxisome]
   Genes: YALI0E18568g
   Note: Reaction included due to orthology and bidirectional BLAST with S. cerevisiae gene, added by getModelFromHomology

5. acyl-CoA oxidase (tetracosanoyl-CoA), EC 1.3.3.6
   2.49909 prot_O74934 [cytoplasm] + oxygen [peroxisome] + tetracosanoyl-CoA [peroxisome] -> hydrogen peroxide [peroxisome] + trans-tetracos-2-enoyl-CoA [peroxisome]
   Genes: YALI0E32835g
   Evidence: PMID 12697341
   Note: POX2, POX4, POX5

6. acyl-CoA oxidase (tetracosanoyl-CoA), EC 1.3.3.6
   2.50977 prot_Q6C6T0 [cytoplasm] + oxygen [peroxisome] + tetracosanoyl-CoA [peroxisome] -> hydrogen peroxide [peroxisome] + trans-tetracos-2-enoyl-CoA [peroxisome]
   Genes: YALI0E06567g
   Evidence: PMID 12697341
   Note: POX2, POX4, POX5

7. acyl-CoA oxidase (tetracosanoyl-CoA), EC 1.3.3.6
   2.52264 prot_O74936 [cytoplasm] + oxygen [peroxisome] + tetracosanoyl-CoA [peroxisome] -> hydrogen peroxide [peroxisome] + trans-tetracos-2-enoyl-CoA [peroxisome]
   Genes: YALI0D24750g
   Evidence: PMID 12697341
   Note: POX2, POX4, POX5

8. acyl-CoA oxidase (tetracosanoyl-CoA), EC 1.3.3.6
   2.53363 prot_F2Z630 [cytoplasm] + oxygen [peroxisome] + tetracosanoyl-CoA [peroxisome] -> hydrogen peroxide [peroxisome] + trans-tetracos-2-enoyl-CoA [peroxisome]
   Genes: YALI0C23859g
   Evidence: PMID 12697341
   Note: POX2, POX4, POX5

9. acyl-CoA oxidase (tetracosanoyl-CoA), EC 1.3.3.6
   2.56409 prot_F2Z627 [cytoplasm] + oxygen [peroxisome] + tetracosanoyl-CoA [peroxisome] -> hydrogen peroxide [peroxisome] + trans-tetracos-2-enoyl-CoA [peroxisome]
   Genes: YALI0E27654g
   Evidence: PMID 12697341
   Note: POX2, POX4, POX5

10. acyl-CoA oxidase (tetracosanoyl-CoA), EC 1.3.3.6
   2.54466 prot_O74935 [cytoplasm] + oxygen [peroxisome] + tetracosanoyl-CoA [peroxisome] -> hydrogen peroxide [peroxisome] + trans-tetracos-2-enoyl-CoA [peroxisome]
   Genes: YALI0F10857g
   Evidence: PMID 12697341
   Note: POX2, POX4, POX5

11. acetyl-CoA C-acyltransferase (myristoyl-CoA), EC 2.3.1.16
   0.808164 prot_Q05493 [cytoplasm] + 3-oxopalmitoyl-CoA [peroxisome] + CoA [peroxisome] -> acetyl-CoA [peroxisome] + myristoyl-CoA [peroxisome]
   Genes: YALI0E18568g
   Note: Reaction included due to orthology and bidirectional BLAST with S. cerevisiae gene, added by getModelFromHomology

12. acyl-CoA oxidase (tetradecanoyl-CoA), EC 1.3.3.6
   2.52264 prot_O74936 [cytoplasm] + myristoyl-CoA [peroxisome] + oxygen [peroxisome] -> hydrogen peroxide [peroxisome] + trans-tetradec-2-enoyl-CoA [peroxisome]
   Genes: YALI0D24750g

13. peroxisomal acyl-CoA thioesterase, EC 3.1.2.2
   3.42229 prot_Q6C1N6 [cytoplasm] + H2O [peroxisome] + myristoyl-CoA [peroxisome] -> CoA [peroxisome] + H+ [peroxisome] + myristate [peroxisome]
   Genes: YALI0F14729g
   Evidence: PMID 10092594
   Note: Reaction included due to orthology with S. cerevisiae gene, added by getModelFromHomology

14. acetyl-CoA C-acyltransferase (lauroyl-CoA), EC 2.3.1.16
   0.808164 prot_Q05493 [cytoplasm] + 3-oxotetradecanoyl-CoA [peroxisome] + CoA [peroxisome] -> acetyl-CoA [peroxisome] + lauroyl-CoA [peroxisome]
   Genes: YALI0E18568g
   Note: Reaction included due to orthology and bidirectional BLAST with S. cerevisiae gene, added by getModelFromHomology

15. acyl-CoA oxidase (dodecanoyl-CoA), EC 1.3.3.6
   2.52264 prot_O74936 [cytoplasm] + lauroyl-CoA [peroxisome] + oxygen [peroxisome] -> hydrogen peroxide [peroxisome] + trans-dodec-2-enoyl-CoA [peroxisome]
   Genes: YALI0D24750g

16. peroxisomal acyl-CoA thioesterase, EC 3.1.2.2
   3.14898 prot_Q6C1N6 [cytoplasm] + H2O [peroxisome] + lauroyl-CoA [peroxisome] -> CoA [peroxisome] + H+ [peroxisome] + laurate [peroxisome]
   Genes: YALI0F14729g
   Evidence: PMID 10092594
   Note: Reaction included due to orthology with S. cerevisiae gene, added by getModelFromHomology

17. acetyl-CoA C-acyltransferase (octanoyl-CoA), EC 2.3.1.16
   0.808164 prot_Q05493 [cytoplasm] + 3-oxodecanoyl-CoA [peroxisome] + CoA [peroxisome] -> acetyl-CoA [peroxisome] + octanoyl-CoA [peroxisome]
   Genes: YALI0E18568g
   Note: Reaction included due to orthology and bidirectional BLAST with S. cerevisiae gene, added by getModelFromHomology

18. peroxisomal acyl-CoA thioesterase, EC 3.1.2.2
   2.61601 prot_Q6C1N6 [cytoplasm] + H2O [peroxisome] + octanoyl-CoA [peroxisome] -> CoA [peroxisome] + H+ [peroxisome] + octanoate [peroxisome]
   Genes: YALI0F14729g
   Evidence: PMID 10092594
   Note: Reaction included due to orthology with S. cerevisiae gene, added by getModelFromHomology

19. acyl-CoA oxidase (octanoyl-CoA), EC 1.3.3.6
   6.2448 prot_O74936 [cytoplasm] + octanoyl-CoA [peroxisome] + oxygen [peroxisome] -> hydrogen peroxide [peroxisome] + trans-oct-2-enoyl-CoA [peroxisome]
   Genes: YALI0D24750g
   Evidence: PMID 12697341
   Note: POX3, POX4, POX5

20. acyl-CoA oxidase (octanoyl-CoA), EC 1.3.3.6
   octanoyl-CoA + oxygen -> hydrogen peroxide + trans-oct-2-enoyl-CoA  (peroxisome)
   Genes: YALI0D27654g
   Evidence: PMID 12697341
   Note: POX3, POX4, POX5

21. acyl-CoA oxidase (octanoyl-CoA), EC 1.3.3.6
   6.27201 prot_F2Z630 [cytoplasm] + octanoyl-CoA [peroxisome] + oxygen [peroxisome] -> hydrogen peroxide [peroxisome] + trans-oct-2-enoyl-CoA [peroxisome]
   Genes: YALI0C23859g
   Evidence: PMID 12697341
   Note: POX3, POX4, POX5

22. acetyl-CoA C-acyltransferase (decanoyl-CoA), EC 2.3.1.16
   0.808164 prot_Q05493 [cytoplasm] + 3-oxolauroyl-CoA [peroxisome] + CoA [peroxisome] -> acetyl-CoA [peroxisome] + decanoyl-CoA [peroxisome]
   Genes: YALI0E18568g
   Note: Reaction included due to orthology and bidirectional BLAST with S. cerevisiae gene, added by getModelFromHomology

23. acyl-CoA oxidase (decanoyl-CoA), EC 1.3.3.6
   14.163 prot_O74936 [cytoplasm] + decanoyl-CoA [peroxisome] + oxygen [peroxisome] -> hydrogen peroxide [peroxisome] + trans-dec-2-enoyl-CoA [peroxisome]
   Genes: YALI0D24750g

24. peroxisomal acyl-CoA thioesterase, EC 3.1.2.2
   2.88431 prot_Q6C1N6 [cytoplasm] + decanoyl-CoA [peroxisome] + H2O [peroxisome] -> CoA [peroxisome] + decanoate [peroxisome] + H+ [peroxisome]
   Genes: YALI0F14729g
   Evidence: PMID 10092594
   Note: Reaction included due to orthology with S. cerevisiae gene, added by getModelFromHomology

25. acyl-CoA oxidase (hexacosanoyl-CoA), EC 1.3.3.6
   2.52264 prot_O74936 [cytoplasm] + hexacosanoyl-CoA [peroxisome] + oxygen [peroxisome] -> hydrogen peroxide [peroxisome] + trans-hexacos-2-enoyl-CoA [peroxisome]
   Genes: YALI0D24750g

26. 3-oxoacyl-ACP reductase (3-hydroxybutanoyl-ACP), EC 1.1.1.100
   0.0682009 prot_Q6CBC8 [cytoplasm] + H+ [mitochondrion] + NADPH [mitochondrion] + acetoacetyl-ACP [mitochondrion] -> NADP(+) [mitochondrion] + 3-hydroxybutanoyl-ACP [mitochondrion]
   Genes: YALI0C19965g
   Evidence: PMID 9388293
   Note: Reaction included due to orthology with S. cerevisiae gene, added by getModelFromHomology

27. 3-oxoacyl-ACP reductase (3-hydroxybutanoyl-ACP), EC 1.1.1.100
   0.0621702 prot_Q6CA49 [cytoplasm] + H+ [mitochondrion] + NADPH [mitochondrion] + acetoacetyl-ACP [mitochondrion] -> NADP(+) [mitochondrion] + 3-hydroxybutanoyl-ACP [mitochondrion]
   Genes: YALI0D05929g
   Evidence: PMID 9388293
   Note: Reaction included due to orthology with S. cerevisiae gene, added by getModelFromHomology

28. 3-oxoacyl-ACP reductase (3-hydroxybutanoyl-ACP), EC 1.1.1.100
   0.0639551 prot_Q6BZY3 [cytoplasm] + H+ [mitochondrion] + NADPH [mitochondrion] + acetoacetyl-ACP [mitochondrion] -> NADP(+) [mitochondrion] + 3-hydroxybutanoyl-ACP [mitochondrion]
   Genes: YALI0F29975g
   Evidence: PMID 9388293
   Note: Reaction included due to orthology with S. cerevisiae gene, added by getModelFromHomology

29. 3-oxoacyl-ACP reductase (3-hydroxyhexanoyl-ACP), EC 1.1.1.100
   0.0682009 prot_Q6CBC8 [cytoplasm] + H+ [mitochondrion] + NADPH [mitochondrion] + 3-oxo-hexanoyl-ACP [mitochondrion] -> NADP(+) [mitochondrion] + 3-hydroxyhexanoyl-ACP [mitochondrion]
   Genes: YALI0C19965g
   Evidence: PMID 9388293
   Note: Reaction included due to orthology with S. cerevisiae gene, added by getModelFromHomology

30. 3-oxoacyl-ACP reductase (3-hydroxyhexanoyl-ACP), EC 1.1.1.100
   0.0621702 prot_Q6CA49 [cytoplasm] + H+ [mitochondrion] + NADPH [mitochondrion] + 3-oxo-hexanoyl-ACP [mitochondrion] -> NADP(+) [mitochondrion] + 3-hydroxyhexanoyl-ACP [mitochondrion]
   Genes: YALI0D05929g
   Evidence: PMID 9388293
   Note: Reaction included due to orthology with S. cerevisiae gene, added by getModelFromHomology

31. 3-oxoacyl-ACP reductase (3-hydroxyhexanoyl-ACP), EC 1.1.1.100
   0.0639551 prot_Q6BZY3 [cytoplasm] + H+ [mitochondrion] + NADPH [mitochondrion] + 3-oxo-hexanoyl-ACP [mitochondrion] -> NADP(+) [mitochondrion] + 3-hydroxyhexanoyl-ACP [mitochondrion]
   Genes: YALI0F29975g
   Evidence: PMID 9388293
   Note: Reaction included due to orthology with S. cerevisiae gene, added by getModelFromHomology

32. 3-oxoacyl-ACP reductase (3-hydroxyoctanoyl-ACP), EC 1.1.1.100
   0.0682009 prot_Q6CBC8 [cytoplasm] + H+ [mitochondrion] + NADPH [mitochondrion] + 3-oxo-octanoyl-ACP [mitochondrion] -> NADP(+) [mitochondrion] + 3-hydroxyoctanoyl-ACP [mitochondrion]
   Genes: YALI0C19965g
   Evidence: PMID 9388293
   Note: Reaction included due to orthology with S. cerevisiae gene, added by getModelFromHomology

33. 3-oxoacyl-ACP reductase (3-hydroxyoctanoyl-ACP), EC 1.1.1.100
   0.0621702 prot_Q6CA49 [cytoplasm] + H+ [mitochondrion] + NADPH [mitochondrion] + 3-oxo-octanoyl-ACP [mitochondrion] -> NADP(+) [mitochondrion] + 3-hydroxyoctanoyl-ACP [mitochondrion]
   Genes: YALI0D05929g
   Evidence: PMID 9388293
   Note: Reaction included due to orthology with S. cerevisiae gene, added by getModelFromHomology

34. 3-oxoacyl-ACP reductase (3-hydroxyoctanoyl-ACP), EC 1.1.1.100
   0.0639551 prot_Q6BZY3 [cytoplasm] + H+ [mitochondrion] + NADPH [mitochondrion] + 3-oxo-octanoyl-ACP [mitochondrion] -> NADP(+) [mitochondrion] + 3-hydroxyoctanoyl-ACP [mitochondrion]
   Genes: YALI0F29975g
   Evidence: PMID 9388293
   Note: Reaction included due to orthology with S. cerevisiae gene, added by getModelFromHomology

35. elongase I (3-oxotetradecanoyl-CoA), EC 2.3.1.199
   27.9977 prot_Q6CDY7 [cytoplasm] + lauroyl-CoA [endoplasmic reticulum membrane] + malonyl-CoA [endoplasmic reticulum membrane] + H+ [endoplasmic reticulum membrane] -> CO2 [endoplasmic reticulum membrane] + CoA [endoplasmic reticulum membrane] + 3-oxotetradecanoyl-CoA [endoplasmic reticulum membrane]
   Genes: YALI0B20196g
   Evidence: PMID 22345606
   Note: Reaction included due to bidirectional BLAST with S. cerevisiae gene, added by getModelFromHomology

36. B-ketoacyl-CoA reductase ((S)-3-hydroxytetradecanoyl-CoA), EC 1.1.1.330
   0.417887 prot_Q6CHP1 [cytoplasm] + H+ [endoplasmic reticulum membrane] + 3-oxotetradecanoyl-CoA [endoplasmic reticulum membrane] + NADPH [endoplasmic reticulum membrane] -> NADP(+) [endoplasmic reticulum membrane] + (S)-3-hydroxytetradecanoyl-CoA [endoplasmic reticulum membrane]
   Genes: YALI0A06787g
   Evidence: PMID 22345606
   Note: Reaction included due to orthology and bidirectional BLAST with S. cerevisiae gene, added by getModelFromHomology

37. B-hydroxyacyl-CoA dehydratase (trans-tetradec-2-enoyl-CoA), EC 4.2.1.134
   5.32277 prot_Q6C203 [cytoplasm] + (S)-3-hydroxytetradecanoyl-CoA [endoplasmic reticulum membrane] -> H2O [endoplasmic reticulum membrane] + trans-tetradec-2-enoyl-CoA [endoplasmic reticulum membrane]
   Genes: YALI0F11935g
   Evidence: PMID 22345606
   Note: Reaction included due to orthology with S. cerevisiae gene, added by getModelFromHomology

38. B-hydroxyacyl-CoA dehydratase (trans-tetradec-2-enoyl-CoA) (reversible), EC 4.2.1.134
   6.02777 prot_Q6C203 [cytoplasm] + H2O [endoplasmic reticulum membrane] + trans-tetradec-2-enoyl-CoA [endoplasmic reticulum membrane] -> (S)-3-hydroxytetradecanoyl-CoA [endoplasmic reticulum membrane]
   Genes: YALI0F11935g
   Evidence: PMID 22345606
   Note: Reaction included due to orthology with S. cerevisiae gene, added by getModelFromHomology

39. trans-2-enoyl-CoA reductase (n-C14:0CoA), EC 1.3.1.93
   69.9179 prot_Q6CHU1 [cytoplasm] + H+ [endoplasmic reticulum membrane] + NADPH [endoplasmic reticulum membrane] + trans-tetradec-2-enoyl-CoA [endoplasmic reticulum membrane] -> myristoyl-CoA [endoplasmic reticulum membrane] + NADP(+) [endoplasmic reticulum membrane]
   Genes: YALI0A04983g
   Evidence: PMID 22345606
   Note: Reaction included due to orthology with S. cerevisiae gene, added by getModelFromHomology

40. elongase I (3-oxopalmitoyl-CoA), EC 2.3.1.199
   28.3258 prot_Q6CDY7 [cytoplasm] + malonyl-CoA [endoplasmic reticulum membrane] + H+ [endoplasmic reticulum membrane] + myristoyl-CoA [endoplasmic reticulum membrane] -> CO2 [endoplasmic reticulum membrane] + CoA [endoplasmic reticulum membrane] + 3-oxopalmitoyl-CoA [endoplasmic reticulum membrane]
   Genes: YALI0B20196g
   Evidence: PMID 22345606
   Note: Reaction included due to bidirectional BLAST with S. cerevisiae gene, added by getModelFromHomology

41. B-ketoacyl-CoA reductase ((S)-3-hydroxypalmitoyl-CoA), EC 1.1.1.330
   0.439546 prot_Q6CHP1 [cytoplasm] + H+ [endoplasmic reticulum membrane] + 3-oxopalmitoyl-CoA [endoplasmic reticulum membrane] + NADPH [endoplasmic reticulum membrane] -> NADP(+) [endoplasmic reticulum membrane] + (S)-3-hydroxypalmitoyl-CoA [endoplasmic reticulum membrane]
   Genes: YALI0A06787g
   Evidence: PMID 22345606
   Note: Reaction included due to orthology and bidirectional BLAST with S. cerevisiae gene, added by getModelFromHomology

42. B-hydroxyacyl-CoA dehydratase (trans-hexadec-2-enoyl-CoA), EC 4.2.1.134
   5.24684 prot_Q6C203 [cytoplasm] + (S)-3-hydroxypalmitoyl-CoA [endoplasmic reticulum membrane] -> H2O [endoplasmic reticulum membrane] + trans-hexadec-2-enoyl-CoA [endoplasmic reticulum membrane]
   Genes: YALI0F11935g
   Evidence: PMID 22345606
   Note: Reaction included due to orthology with S. cerevisiae gene, added by getModelFromHomology

43. B-hydroxyacyl-CoA dehydratase (trans-hexadec-2-enoyl-CoA) (reversible), EC 4.2.1.134
   5.88678 prot_Q6C203 [cytoplasm] + H2O [endoplasmic reticulum membrane] + trans-hexadec-2-enoyl-CoA [endoplasmic reticulum membrane] -> (S)-3-hydroxypalmitoyl-CoA [endoplasmic reticulum membrane]
   Genes: YALI0F11935g
   Evidence: PMID 22345606
   Note: Reaction included due to orthology with S. cerevisiae gene, added by getModelFromHomology

44. trans-2-enoyl-CoA reductase (n-C16:0CoA), EC 1.3.1.93
   69.778 prot_Q6CHU1 [cytoplasm] + H+ [endoplasmic reticulum membrane] + NADPH [endoplasmic reticulum membrane] + trans-hexadec-2-enoyl-CoA [endoplasmic reticulum membrane] -> palmitoyl-CoA [endoplasmic reticulum membrane] + NADP(+) [endoplasmic reticulum membrane]
   Genes: YALI0A04983g
   Evidence: PMID 22345606
   Note: Reaction included due to orthology with S. cerevisiae gene, added by getModelFromHomology

45. elongase II (3-oxooctadecanoyl-CoA), EC 2.3.1.199
   28.6379 prot_Q6CDY7 [cytoplasm] + malonyl-CoA [endoplasmic reticulum membrane] + H+ [endoplasmic reticulum membrane] + palmitoyl-CoA [endoplasmic reticulum membrane] -> CO2 [endoplasmic reticulum membrane] + CoA [endoplasmic reticulum membrane] + 3-oxooctadecanoyl-CoA [endoplasmic reticulum membrane]
   Genes: YALI0B20196g
   Evidence: PMID 22345606
   Note: Reaction included due to bidirectional BLAST with S. cerevisiae gene, added by getModelFromHomology

46. B-ketoacyl-CoA reductase (3-hydroxyoctadecanoyl-CoA), EC 1.1.1.330
   0.460274 prot_Q6CHP1 [cytoplasm] + H+ [endoplasmic reticulum membrane] + 3-oxooctadecanoyl-CoA [endoplasmic reticulum membrane] + NADPH [endoplasmic reticulum membrane] -> NADP(+) [endoplasmic reticulum membrane] + 3-hydroxyoctadecanoyl-CoA [endoplasmic reticulum membrane]
   Genes: YALI0A06787g
   Evidence: PMID 22345606
   Note: Reaction included due to orthology and bidirectional BLAST with S. cerevisiae gene, added by getModelFromHomology

47. B-hydroxyacyl-CoA dehydratase (trans-octadec-2-enoyl-CoA), EC 4.2.1.134
   5.17905 prot_Q6C203 [cytoplasm] + 3-hydroxyoctadecanoyl-CoA [endoplasmic reticulum membrane] -> H2O [endoplasmic reticulum membrane] + trans-octadec-2-enoyl-CoA [endoplasmic reticulum membrane]
   Genes: YALI0F11935g
   Evidence: PMID 22345606
   Note: Reaction included due to orthology with S. cerevisiae gene, added by getModelFromHomology

48. B-hydroxyacyl-CoA dehydratase (trans-octadec-2-enoyl-CoA) (reversible), EC 4.2.1.134
   5.78704 prot_Q6C203 [cytoplasm] + H2O [endoplasmic reticulum membrane] + trans-octadec-2-enoyl-CoA [endoplasmic reticulum membrane] -> 3-hydroxyoctadecanoyl-CoA [endoplasmic reticulum membrane]
   Genes: YALI0F11935g
   Evidence: PMID 22345606
   Note: Reaction included due to orthology with S. cerevisiae gene, added by getModelFromHomology

49. trans-2-enoyl-CoA reductase (n-C18:0CoA), EC 1.3.1.93
   69.6386 prot_Q6CHU1 [cytoplasm] + H+ [endoplasmic reticulum membrane] + NADPH [endoplasmic reticulum membrane] + trans-octadec-2-enoyl-CoA [endoplasmic reticulum membrane] -> stearoyl-CoA [endoplasmic reticulum membrane] + NADP(+) [endoplasmic reticulum membrane]
   Genes: YALI0A04983g
   Evidence: PMID 22345606
   Note: Reaction included due to orthology with S. cerevisiae gene, added by getModelFromHomology

50. elongase II or III (3-oxoicosanoyl-CoA), EC 2.3.1.199
   28.9812 prot_Q6CDY7 [cytoplasm] + malonyl-CoA [endoplasmic reticulum membrane] + H+ [endoplasmic reticulum membrane] + stearoyl-CoA [endoplasmic reticulum membrane] -> CO2 [endoplasmic reticulum membrane] + CoA [endoplasmic reticulum membrane] + 3-oxoicosanoyl-CoA [endoplasmic reticulum membrane]
   Genes: YALI0B20196g
   Evidence: PMID 22345606
   Note: Reaction included due to orthology and bidirectional BLAST with S. cerevisiae gene, added by getModelFromHomology

51. B-ketoacyl-CoA reductase (3-hydroxyicosanoyl-CoA), EC 1.1.1.330
   0.480104 prot_Q6CHP1 [cytoplasm] + H+ [endoplasmic reticulum membrane] + 3-oxoicosanoyl-CoA [endoplasmic reticulum membrane] + NADPH [endoplasmic reticulum membrane] -> NADP(+) [endoplasmic reticulum membrane] + 3-hydroxyicosanoyl-CoA [endoplasmic reticulum membrane]
   Genes: YALI0A06787g
   Evidence: PMID 22345606
   Note: Reaction included due to orthology and bidirectional BLAST with S. cerevisiae gene, added by getModelFromHomology

52. B-hydroxyacyl-CoA dehydratase (trans-icos-2-enoyl-CoA), EC 4.2.1.134
   5.12827 prot_Q6C203 [cytoplasm] + 3-hydroxyicosanoyl-CoA [endoplasmic reticulum membrane] -> H2O [endoplasmic reticulum membrane] + trans-icos-2-enoyl-CoA [endoplasmic reticulum membrane]
   Genes: YALI0F11935g
   Evidence: PMID 22345606
   Note: Reaction included due to orthology with S. cerevisiae gene, added by getModelFromHomology

53. B-hydroxyacyl-CoA dehydratase (trans-icos-2-enoyl-CoA) (reversible), EC 4.2.1.134
   0.0586375 prot_Q6C203 [cytoplasm] + H2O [endoplasmic reticulum membrane] + trans-icos-2-enoyl-CoA [endoplasmic reticulum membrane] -> 3-hydroxyicosanoyl-CoA [endoplasmic reticulum membrane]
   Genes: YALI0F11935g
   Evidence: PMID 22345606
   Note: Reaction included due to orthology with S. cerevisiae gene, added by getModelFromHomology

54. trans-2-enoyl-CoA reductase (n-C20:0CoA), EC 1.3.1.93
   0.271681 prot_Q6CHU1 [cytoplasm] + H+ [endoplasmic reticulum membrane] + NADPH [endoplasmic reticulum membrane] + trans-icos-2-enoyl-CoA [endoplasmic reticulum membrane] -> icosanoyl-CoA [endoplasmic reticulum membrane] + NADP(+) [endoplasmic reticulum membrane]
   Genes: YALI0A04983g
   Evidence: PMID 22345606
   Note: Reaction included due to orthology with S. cerevisiae gene, added by getModelFromHomology

55. elongase II or III (3-oxodocosanoyl-CoA), EC 2.3.1.199
   29.3743 prot_Q6CDY7 [cytoplasm] + malonyl-CoA [endoplasmic reticulum membrane] + H+ [endoplasmic reticulum membrane] + icosanoyl-CoA [endoplasmic reticulum membrane] -> CO2 [endoplasmic reticulum membrane] + CoA [endoplasmic reticulum membrane] + 3-oxodocosanoyl-CoA [endoplasmic reticulum membrane]
   Genes: YALI0B20196g
   Evidence: PMID 22345606
   Note: Reaction included due to orthology and bidirectional BLAST with S. cerevisiae gene, added by getModelFromHomology

56. B-ketoacyl-CoA reductase (3-hydroxydocosanoyl-CoA), EC 1.1.1.330
   0.49908 prot_Q6CHP1 [cytoplasm] + H+ [endoplasmic reticulum membrane] + 3-oxodocosanoyl-CoA [endoplasmic reticulum membrane] + NADPH [endoplasmic reticulum membrane] -> NADP(+) [endoplasmic reticulum membrane] + 3-hydroxydocosanoyl-CoA [endoplasmic reticulum membrane]
   Genes: YALI0A06787g
   Evidence: PMID 22345606
   Note: Reaction included due to orthology and bidirectional BLAST with S. cerevisiae gene, added by getModelFromHomology

57. B-hydroxyacyl-CoA dehydratase (trans-docos-2-enoyl-CoA), EC 4.2.1.134
   5.08387 prot_Q6C203 [cytoplasm] + 3-hydroxydocosanoyl-CoA [endoplasmic reticulum membrane] -> H2O [endoplasmic reticulum membrane] + trans-docos-2-enoyl-CoA [endoplasmic reticulum membrane]
   Genes: YALI0F11935g
   Evidence: PMID 22345606
   Note: Reaction included due to orthology with S. cerevisiae gene, added by getModelFromHomology

58. B-hydroxyacyl-CoA dehydratase (trans-docos-2-enoyl-CoA) (reversible), EC 4.2.1.134
   6.48121 prot_Q6C203 [cytoplasm] + H2O [endoplasmic reticulum membrane] + trans-docos-2-enoyl-CoA [endoplasmic reticulum membrane] -> 3-hydroxydocosanoyl-CoA [endoplasmic reticulum membrane]
   Genes: YALI0F11935g
   Evidence: PMID 22345606
   Note: Reaction included due to orthology with S. cerevisiae gene, added by getModelFromHomology

59. trans-2-enoyl-CoA reductase (n-C22:0CoA), EC 1.3.1.93
   62.8212 prot_Q6CHU1 [cytoplasm] + H+ [endoplasmic reticulum membrane] + NADPH [endoplasmic reticulum membrane] + trans-docos-2-enoyl-CoA [endoplasmic reticulum membrane] -> docosanoyl-CoA [endoplasmic reticulum membrane] + NADP(+) [endoplasmic reticulum membrane]
   Genes: YALI0A04983g
   Evidence: PMID 22345606
   Note: Reaction included due to orthology with S. cerevisiae gene, added by getModelFromHomology

60. elongase II or III (3-oxotetracosanoyl-CoA), EC 2.3.1.199
   29.7356 prot_Q6CDY7 [cytoplasm] + malonyl-CoA [endoplasmic reticulum membrane] + H+ [endoplasmic reticulum membrane] + docosanoyl-CoA [endoplasmic reticulum membrane] -> CO2 [endoplasmic reticulum membrane] + CoA [endoplasmic reticulum membrane] + 3-oxotetracosanoyl-CoA [endoplasmic reticulum membrane]
   Genes: YALI0B20196g
   Evidence: PMID 22345606
   Note: Reaction included due to orthology and bidirectional BLAST with S. cerevisiae gene, added by getModelFromHomology

61. B-ketoacyl-CoA reductase (3-hydroxytetracosanoyl-CoA), EC 1.1.1.330
   0.51724 prot_Q6CHP1 [cytoplasm] + H+ [endoplasmic reticulum membrane] + 3-oxotetracosanoyl-CoA [endoplasmic reticulum membrane] + NADPH [endoplasmic reticulum membrane] -> NADP(+) [endoplasmic reticulum membrane] + 3-hydroxytetracosanoyl-CoA [endoplasmic reticulum membrane]
   Genes: YALI0A06787g
   Evidence: PMID 22345606
   Note: Reaction included due to orthology and bidirectional BLAST with S. cerevisiae gene, added by getModelFromHomology

62. B-hydroxyacyl-CoA dehydratase (trans-tetracos-2-enoyl-CoA), EC 4.2.1.134
   5.04328 prot_Q6C203 [cytoplasm] + 3-hydroxytetracosanoyl-CoA [endoplasmic reticulum membrane] -> H2O [endoplasmic reticulum membrane] + trans-tetracos-2-enoyl-CoA [endoplasmic reticulum membrane]
   Genes: YALI0F11935g
   Evidence: PMID 22345606
   Note: Reaction included due to orthology with S. cerevisiae gene, added by getModelFromHomology

63. B-hydroxyacyl-CoA dehydratase (trans-tetracos-2-enoyl-CoA) (reversible), EC 4.2.1.134
   0.0586375 prot_Q6C203 [cytoplasm] + H2O [endoplasmic reticulum membrane] + trans-tetracos-2-enoyl-CoA [endoplasmic reticulum membrane] -> 3-hydroxytetracosanoyl-CoA [endoplasmic reticulum membrane]
   Genes: YALI0F11935g
   Evidence: PMID 22345606
   Note: Reaction included due to orthology with S. cerevisiae gene, added by getModelFromHomology

64. trans-2-enoyl-CoA reductase (n-C24:0CoA), EC 1.3.1.93
   0.271681 prot_Q6CHU1 [cytoplasm] + H+ [endoplasmic reticulum membrane] + NADPH [endoplasmic reticulum membrane] + trans-tetracos-2-enoyl-CoA [endoplasmic reticulum membrane] -> tetracosanoyl-CoA [endoplasmic reticulum membrane] + NADP(+) [endoplasmic reticulum membrane]
   Genes: YALI0A04983g
   Evidence: PMID 22345606
   Note: Reaction included due to orthology with S. cerevisiae gene, added by getModelFromHomology

65. elongase III (3-oxohexacosanoyl-CoA), EC 2.3.1.199
   30.0797 prot_Q6CDY7 [cytoplasm] + malonyl-CoA [endoplasmic reticulum membrane] + H+ [endoplasmic reticulum membrane] + tetracosanoyl-CoA [endoplasmic reticulum membrane] -> CO2 [endoplasmic reticulum membrane] + CoA [endoplasmic reticulum membrane] + 3-oxohexacosanoyl-CoA [endoplasmic reticulum membrane]
   Genes: YALI0B20196g
   Evidence: PMID 22345606
   Note: Reaction included due to orthology and bidirectional BLAST with S. cerevisiae gene, added by getModelFromHomology